D-Glutamine and D-glutamate metabolism in Citrobacter portucalensis (metagenomic species pangenome msp_0626)
Subsystem of Gut microbiome atlas model msp_0626, a genome-scale metabolic model of Citrobacter portucalensis (metagenomic species pangenome msp_0626). It holds 3 reactions.
The model file names no subsystems; reactions are grouped by the subsystem or pathway that their identifiers have in BiGG, VMH, KEGG or MetaCyc, so a group may be only a fragment of its pathway.

- L-Glutamate ⇌ D-Glutamate in the cytosol. L-Glutamate racemase (EC 5.1.1.3), no gene assigned.
- ATP + D-Glutamate + UDP-N-acetylmuramoyl-L-alanine → ADP + Phosphate + H+ + UDP-N-acetylmuramoyl-L-alanyl-D-glutamate in the cytosol. UDP-N-acetylmuramoyl-L-alanine:D-glutamate ligase(ADP-forming) (EC 6.3.2.9), no gene assigned.
- ATP + L-Alanine + UDP-MurNAc → ADP + Phosphate + H+ + UDP-N-acetylmuramoyl-L-alanine in the cytosol. UDP-N-acetylmuramate:L-alanine ligase (ADP-forming) (EC 6.3.2.8), no gene assigned.